One subsystem of EMBL GEMs Lactobacillus reuteri DSM 20016, a genome-scale metabolic model of Lactobacillus reuteri DSM 20016: 6 reactions and 3 genes.
The model file names no subsystems; reactions are grouped by the subsystem or pathway that their identifiers have in BiGG, VMH, KEGG or MetaCyc, so a group may be only a fragment of its pathway.

1. Mevalonate kinase  atp, EC 2.7.1.36
   ATP + R Mevalonate => ADP + H+ + R 5 Phosphomevalonate  (cytosol)
   Genes: WP_003667886.1

2. Phosphomevalonate kinase, EC 2.7.4.2
   ATP + R 5 Phosphomevalonate => ADP + R 5 Diphosphomevalonate  (cytosol)
   Genes: WP_003666183.1

3. Diphosphomevalonate decarboxylase, EC 4.1.1.33
   ATP + R 5 Diphosphomevalonate => ADP + CO2 + Isopentenyl diphosphate + Phosphate  (cytosol)
   Genes: WP_003667888.1

4. Mevalonate kinase  ctp, EC 2.7.1.36
   CTP + R Mevalonate => CDP + H+ + R 5 Phosphomevalonate  (cytosol)
   Genes: WP_003667886.1

5. Mevalonate kinase  gtp, EC 2.7.1.36
   GTP + R Mevalonate => GDP + H+ + R 5 Phosphomevalonate  (cytosol)
   Genes: WP_003667886.1

6. Mevalonate kinase  utp, EC 2.7.1.36
   UTP + R Mevalonate => H+ + UDP + R 5 Phosphomevalonate  (cytosol)
   Genes: WP_003667886.1

Subsystem: Sterol Biosynthesis